One subsystem of Pseudomonas putida KT2440 (brsynth/rptools), a genome-scale metabolic model of Pseudomonas putida KT2440: 29 reactions and 14 genes.

reaction | equation | compartment | EC | gene rule | PMID
R28766662 | AMP + ATP <-> 2 ADP | cytoplasm | 2.7.4.3 | KAD_PSEPK | -
R40B289AD | H2O + XMP -> xanthosine + phosphate | periplasmic space | 3.1.3.5 | Q88N04_PSEPK | -
R432859D4 | GMP + H2O -> guanosine + phosphate | periplasmic space | 3.1.3.5 | Q88N04_PSEPK | -
R4F682028 | IMP + H2O -> inosine + phosphate | periplasmic space | 3.1.3.5, 3.1.3.99 | Q88N04_PSEPK | -
R7E2E7140 | AMP + H2O -> adenosine + phosphate | periplasmic space | 3.1.3.5 | Q88N04_PSEPK | -
R815BFA1D | ATP + dGMP <-> dGDP + ADP | cytoplasm | 2.7.4.12, 2.7.4.13, 2.7.4.8 | KGUA_PSEPK | -
R85F605B7 | H2O + dAMP -> 2'-deoxyadenosine + phosphate | periplasmic space | 3.1.3.5, 3.1.3.89 | Q88N04_PSEPK | -
R896353BD | AMP + fumarate <-> N(6)-(1,2-dicarboxylatoethyl)-AMP(4-) | cytoplasm | 4.3.2.2 | Q88FR7_PSEPK | -
R96A43781 | H2O + dGMP -> 2'-deoxyguanosine + phosphate | cytoplasm | 3.1.3.5, 3.1.3.89 | SURE_PSEPK | -
RC16F2CB0 | AMP + H2O -> adenosine + phosphate | cytoplasm | 3.1.3.5 | SURE_PSEPK | -
R973F82C0 | H(+) + H2O + adenosine -> NH4(+) + inosine | cytoplasm | 3.5.4.4 | ADE_PSEPK | -
RF9CBCBAA | H2O + inosine -> hypoxanthine + D-ribose | cytoplasm | 3.2.2.1, 3.2.2.2, 3.2.2.8 | Q88K32_PSEPK | -
R5714A26 | hypoxanthine + 5-phospho-alpha-D-ribose 1-diphosphate -> diphosphate + IMP | cytoplasm | 2.4.2.8 | Q88PV1_PSEPK | -
R66288949 | IMP + H2O + NAD(+) -> H(+) + NADH + XMP | cytoplasm | 1.1.1.205 | Q88P22_PSEPK | -
RE1876561 | H2O + XMP + ATP + L-glutamine -> 2 H(+) + diphosphate + GMP + AMP + L-glutamate | cytoplasm | 6.3.5.2 | GUAA_PSEPK | -
RA22B3905 | GMP + H2O -> guanosine + phosphate | cytoplasm | 3.1.3.5 | SURE_PSEPK | -
R8927361F | H2O + guanosine -> D-ribose + guanine | cytoplasm | 3.2.2.1, 3.2.2.8 | Q88K32_PSEPK | -
R36C11FB5 | guanine + 5-phospho-alpha-D-ribose 1-diphosphate -> diphosphate + GMP | cytoplasm | 2.4.2.22, 2.4.2.7, 2.4.2.8 | Q88PV1_PSEPK | -
R77447400 | H(+) + H2O + guanine -> NH4(+) + xanthine | cytoplasm | 3.5.4.3 | Q88F18_PSEPK | -
RE502D1FD | H2O + XMP -> xanthosine + phosphate | cytoplasm | 3.1.3.5 | SURE_PSEPK | -
R86A29F14 | H2O + xanthosine -> xanthine + D-ribose | cytoplasm | 3.2.2.1 | Q88K32_PSEPK | -
R75E08CB8 | IMP + L-aspartate + GTP -> 2 H(+) + GDP + N(6)-(1,2-dicarboxylatoethyl)-AMP(4-) + phosphate | cytoplasm | 6.3.4.4 | PURA_PSEPK | -
R8796A875 | IMP + H2O -> inosine + phosphate | cytoplasm | 3.1.3.5, 3.1.3.99 | SURE_PSEPK | -
RC2D8CC50 | ATP + GDP <-> GTP + ADP | cytoplasm | 2.7.4.6 | NDK_PSEPK | -
RCB51EE07 | adenine + 5-phospho-alpha-D-ribose 1-diphosphate -> diphosphate + AMP | cytoplasm | 2.4.2.7, 2.4.2.8 | APT_PSEPK | -
RD1F58F26 | dADP + ADP <-> ATP + dAMP | cytoplasm | 2.7.4.11, 2.7.4.13, 2.7.4.3 | KAD_PSEPK | -
R797FEAF7 | H2O + dAMP -> 2'-deoxyadenosine + phosphate | cytoplasm | 3.1.3.5, 3.1.3.89 | SURE_PSEPK | -
R4BA51054 | H(+) + H2O + 2'-deoxyadenosine -> NH4(+) + 2'-deoxyinosine | cytoplasm | 3.5.4.4 | ADE_PSEPK | -
RF6B64CF0 | H2O + dGMP -> 2'-deoxyguanosine + phosphate | periplasmic space | 3.1.3.5, 3.1.3.89 | Q88N04_PSEPK | -

Genes: KAD_PSEPK, Q88PV1_PSEPK, Q88N04_PSEPK, ADE_PSEPK, Q88P22_PSEPK, PURA_PSEPK, Q88F18_PSEPK, SURE_PSEPK, KGUA_PSEPK, Q88K32_PSEPK, Q88FR7_PSEPK, NDK_PSEPK, APT_PSEPK, GUAA_PSEPK

Subsystem: seed:Purine conversions/GDP to GTP